SRR9206341.asm1 (Gibbons-Lab/2021_microbiome_course_data): Redox Metabolism
Organism: an organism or community that the file does not name
4 reactions and 4 genes.
The model file names no subsystems; reactions are grouped by the subsystem or pathway that their identifiers have in BiGG, VMH, KEGG or MetaCyc, so a group may be only a fragment of its pathway.

reaction | equation | compartment | EC | gene rule | PMID
CYTBD2 | 2 H+ [cytosol] + Menaquinol 8 [cytosol] + 0.5 O2 [cytosol] → H2O [cytosol] + 2 H+ [extracellular space] + Menaquinone 8 [cytosol] | several | - | k141_30_37 and k141_39_78 | -
NMO: Nitronate Monooxygenase | Ethanolamine + Reduced FMN + O2 → Acetaldehyde + FMN C17H19N4O9P + Nitrite + 6 H+ | cytosol | - | k141_20_20 | -
CMCBTFL | Carboxymycobactin T (R=8 carbon, final carbon is carboxyl group) [cytosol] + Iron (Fe3+) [extracellular space] → Iron(III) chelated carboxymycobactin T (R=8 carbon, final carbon is carboxyl group) [cytosol] | several | - | k141_49_94 | -
CMCBTFU | Iron(III) chelated carboxymycobactin T (R=8 carbon, final carbon is carboxyl group) → Carboxymycobactin T (R=8 carbon, final carbon is carboxyl group) + Iron (Fe3+) + H+ | cytosol | - | k141_49_94 | -